One subsystem of 1313.39228 (emmamglass/Bacterial_Pathogens_GENRE_Database), a genome-scale metabolic model of an organism or community that the file does not name: 8 reactions and 6 genes.
The model file names no subsystems; reactions are grouped by the subsystem or pathway that their identifiers have in BiGG, VMH, KEGG or MetaCyc, so a group may be only a fragment of its pathway.
The model names genes by KEGG entries, such as rhj:HZY79_12550. These are probably homologs, not this organism's own genes.

1. NAD-dependent threonine 4-phosphate dehydrogenase, EC 1.1.1.262
   4-(Phosphonooxy)-threonine + NAD <=> 2-Amino-3-oxo-4-phosphonooxybutyrate + NADH + H+  (cytosol)
   Genes: rhj:HZY79_12550

2. rxn05116
   H+ + 2-Amino-3-oxo-4-phosphonooxybutyrate => 3-Amino-2-oxopropyl phosphate + CO2  (cytosol)
   Genes: rhj:HZY79_12550

3. PYRIDOXINE-4-DEHYDROGENASE-RXN, EC 1.1.1.65
   Pyridoxol + NADP <=> Pyridoxal + NADPH + H+  (cytosol)
   Genes: abas:ACPOL_4291

4. Rxnbwi-11.D, EC 2.7.1.35
   ATP + Pyridoxal <=> ADP + Pyridoxal phosphate + H+  (cytosol)
   Genes: spw:SPCG_1577

5. R07456
   Pyridoxal phosphate + L-Glutamate => L-Glutamine + Glyceraldehyde3-phosphate + D-Ribulose5-phosphate  (cytosol)
   Genes: spn:SP_1468 or spn:SP_1467

6. 2.7.1.35 (Plastidal), EC 2.7.1.-
   ATP + Pyridoxol <=> Pyridoxine phosphate + ADP + H+  (cytosol)
   Genes: spw:SPCG_1577

7. 2.7.1.35 (Plastidal)
   PM + ATP <=> Pyridoxamine phosphate + ADP + H+  (cytosol)
   Genes: spw:SPCG_1577

8. O-Phospho-4-hydroxy-L-threonine phospho-lyase (adding water), EC 4.2.3.1
   H2O + 4-(Phosphonooxy)-threonine => 4-Hydroxy-L-threonine + Phosphate  (cytosol)
   Genes: spd:SPD_1877

Subsystem: Vitamin B6 metabolism